Butanoate metabolism in Escherichia coli 99 1753
Subsystem of AGORA2 Escherichia coli 99 1753, a genome-scale metabolic model of Escherichia coli 99 1753, version 2.01. It holds 8 reactions and 7 genes.

1. (S)-3-Hydroxybutanoyl-coa[c] 3-epimerase, EC 5.1.2.3
   (S)-3-hydroxybutanoyl-CoA(4-) <=> (R)-3-hydroxybutanoyl-CoA(4-)  (cytosol)
   Genes: (BB95_RS09730 or BB95_RS02645) or (BB95_RS02645 or BB95_RS09730)

2. Acetyl-CoA:acetoacetyl-CoA transferase, reversible, EC 2.8.3.8
   Acetoacetyl-CoA + Acetate <=> Acetoacetate + Acetyl-CoA  (cytosol)
   Genes: BB95_RS13275 and BB95_RS13275

3. Acetyl-CoA:butyrate-CoA transferase, reversible, EC 2.8.3.8
   Acetate + Butanoyl-CoA <=> Acetyl-CoA + Butyrate  (cytosol)
   Genes: BB95_RS13275 and BB95_RS13275

4. glutaryl-CoA dehydrogenase, EC 1.3.8.6
   Flavin adenine dinucleotide oxidized + glutaryl-CoA(5-) + proton => crotonoyl-CoA(4-) + Carbon dioxide + Flavin adenine dinucleotide reduced  (cytosol)

5. acyl-CoA dehydrogenase (butanoyl-CoA), EC 1.3.8.1
   crotonoyl-CoA(4-) + proton + Nicotinamide adenine dinucleotide - reduced <=> Butanoyl-CoA + Nicotinamide adenine dinucleotide  (cytosol)
   Genes: BB95_RS21760

6. malate decarboxylating oxidoreductase (decarboxylating), EC 1.1.1.83
   D-Malate + Nicotinamide adenine dinucleotide => Carbon dioxide + Nicotinamide adenine dinucleotide - reduced + Pyruvate  (cytosol)
   Genes: BB95_RS12720 and BB95_RS12720

7. succinate-semialdehyde dehydrogenase (NAD), reversible, EC 1.2.1.16, 1.2.1.24
   Water + Nicotinamide adenine dinucleotide + Succinic semialdehyde <=> 2 proton + Nicotinamide adenine dinucleotide - reduced + Succinate  (cytosol)
   Genes: BB95_RS14105

8. succinate-semialdehyde dehydrogenase (NADP), reversible, EC 1.2.1.16
   Water + Nicotinamide adenine dinucleotide phosphate + Succinic semialdehyde <=> 2 proton + Nicotinamide adenine dinucleotide phosphate - reduced + Succinate  (cytosol)
   Genes: BB95_RS08200

Genes: BB95_RS09730, BB95_RS02645, BB95_RS13275, BB95_RS21760, BB95_RS12720, BB95_RS14105, BB95_RS08200